One subsystem of filtered-Reactions.tbl (DriesClose/Validation-PaRMMoSaHN), a genome-scale metabolic model of an organism or community that the file does not name: 22 reactions and 2 genes.

1. ATP:cytidine 5'-phosphotransferase, EC 2.7.1.48
   ATP + Cytidine => H+ + ADP + CMP  (cytosol)
   Genes: MAHDIM_09355

2. UTP:cytidine 5'-phosphotransferase, EC 2.7.1.48
   UTP + Cytidine => H+ + UDP + CMP  (cytosol)
   Genes: MAHDIM_09355

3. GTP:cytidine 5'-phosphotransferase, EC 2.7.1.48
   GTP + Cytidine => H+ + GDP + CMP  (cytosol)
   Genes: MAHDIM_09355

4. ITP:cytidine 5'-phosphotransferase, EC 2.7.1.48
   Cytidine + ITP => H+ + CMP + IDP  (cytosol)
   Genes: MAHDIM_09355

5. dATP:cytidine 5'-phosphotransferase, EC 2.7.1.48
   Cytidine + dATP => H+ + CMP + dADP  (cytosol)
   Genes: MAHDIM_09355

6. Cytidine aminohydrolase, EC 3.5.4.5, 3.5.4.14
   H2O + H+ + Cytidine => NH3 + Uridine  (cytosol)
   Genes: MAHDIM_07835

7. ATP:uridine 5'-phosphotransferase, EC 2.7.1.48
   ATP + Uridine => H+ + ADP + UMP  (cytosol)
   Genes: MAHDIM_09355

8. UTP:uridine 5'-phosphotransferase, EC 2.7.1.48
   UTP + Uridine => H+ + UDP + UMP  (cytosol)
   Genes: MAHDIM_09355

9. GTP:uridine 5'-phosphotransferase, EC 2.7.1.48
   GTP + Uridine => H+ + UMP + GDP  (cytosol)
   Genes: MAHDIM_09355

10. ITP:uridine 5'-phosphotransferase, EC 2.7.1.48
   ITP + Uridine => H+ + UMP + IDP  (cytosol)
   Genes: MAHDIM_09355

11. dATP:uridine 5'-phosphotransferase, EC 2.7.1.48
   Uridine + dATP => H+ + UMP + dADP  (cytosol)
   Genes: MAHDIM_09355

12. dGTP:uridine 5'-phosphotransferase, EC 2.7.1.48
   Uridine + dGTP => H+ + UMP + dGDP  (cytosol)
   Genes: MAHDIM_09355

13. dTTP:uridine 5'-phosphotransferase, EC 2.7.1.48
   Uridine + TTP => H+ + UMP + dTDP  (cytosol)
   Genes: MAHDIM_09355

14. dCTP:uridine 5'-phosphotransferase, EC 2.7.1.48
   Uridine + dCTP => H+ + UMP + dCDP  (cytosol)
   Genes: MAHDIM_09355

15. dUTP:uridine 5'-phosphotransferase, EC 2.7.1.48
   Uridine + dUTP => H+ + UMP + dUDP  (cytosol)
   Genes: MAHDIM_09355

16. dGTP:cytidine 5'-phosphotransferase, EC 2.7.1.48
   Cytidine + dGTP => H+ + CMP + dGDP  (cytosol)
   Genes: MAHDIM_09355

17. dTTP:cytidine 5'-phosphotransferase, EC 2.7.1.48
   Cytidine + TTP => H+ + CMP + dTDP  (cytosol)
   Genes: MAHDIM_09355

18. dCTP:cytidine 5'-phosphotransferase, EC 2.7.1.48
   Cytidine + dCTP => H+ + CMP + dCDP  (cytosol)
   Genes: MAHDIM_09355

19. dUTP:cytidine 5'-phosphotransferase, EC 2.7.1.48
   Cytidine + dUTP => H+ + CMP + dUDP  (cytosol)
   Genes: MAHDIM_09355

20. Deoxycytidine aminohydrolase, EC 3.5.4.5, 3.5.4.14
   H2O + H+ + Deoxycytidine => NH3 + Deoxyuridine  (cytosol)
   Genes: MAHDIM_07835

21. 5'-deoxy-5-fluorocytidine aminohydrolase, EC 3.5.4.5, 3.5.4.14
   H2O + H+ + 5'-Deoxy-5-fluorocytidine => NH3 + Doxifluridine  (cytosol)
   Genes: MAHDIM_07835

22. ATP:5-fluorouridine 5'-phosphotransferase, EC 2.7.1.48
   ATP + 5-Fluorouridine => ADP + 5-Fluorouridine monophosphate  (cytosol)
   Genes: MAHDIM_09355

Subsystem: pyrimidine ribonucleosides salvage I